Metabolic pathways - Brucella canis Oliveri (part 6 of 7)
KEGG pathway bol01100
Organism: Brucella canis Oliveri (Prokaryotes > Bacteria > Alphaproteobacteria > Brucella)
Genes are placed on KEGG's reference pathway by orthology. The organism may not use every step.

[Further reactions]
Succinate semialdehyde <=> 2,4-Dihydroxyhept-2-enedioate. Succinate semialdehyde + Pyruvate <=> 2,4-Dihydroxyhept-2-enedioate (R01647, EC 4.1.2.52). Catalysed by 4-hydroxy-2-oxoheptanedioate aldolase: BCOUA_I0844, BCOUA_II1156.
2-Hydroxy-6-oxoocta-2,4,7-trienoate <=> 3-Vinylcatechol. 3-Vinylcatechol + Oxygen <=> 2-Hydroxy-6-oxoocta-2,4,7-trienoate (R05404, EC 1.13.11.2). Catalysed by catechol 2,3-dioxygenase: BCOUA_I0848.
2-Methylpropanoyl-CoA <=> 2-Methylprop-2-enoyl-CoA. 2-Methylpropanoyl-CoA + Acceptor <=> 2-Methylprop-2-enoyl-CoA + Reduced acceptor (R02661, EC 1.3.8.1, 1.3.8.7). Catalysed by butyryl-CoA dehydrogenase: BCOUA_II0447; acyl-CoA dehydrogenase: BCOUA_II0799.
2-Methylprop-2-enoyl-CoA <=> (S)-3-Hydroxyisobutyryl-CoA. 2-Methylprop-2-enoyl-CoA + H2O <=> (S)-3-Hydroxyisobutyryl-CoA (R04224, EC 4.2.1.17). Catalysed by enoyl-CoA hydratase: BCOUA_I2184, BCOUA_II0222, BCOUA_II1087; 3-hydroxyacyl-CoA dehydrogenase / enoyl-CoA hydratase / 3-hydroxybutyryl-CoA epimerase: fadB.
(S)-3-Hydroxyisobutyrate <=> (S)-Methylmalonate semialdehyde. (S)-3-Hydroxyisobutyrate + NAD+ <=> (S)-Methylmalonate semialdehyde + NADH + H+ (R05066, EC 1.1.1.31). Catalysed by 3-hydroxyisobutyrate dehydrogenase: mmsB (BCOUA_I1314).
(S)-Methylmalonate semialdehyde <=> Propanoyl-CoA. (S)-Methylmalonate semialdehyde + CoA + NAD+ <=> Propanoyl-CoA + CO2 + NADH + H+ (R00935, EC 1.2.1.27). Catalysed by malonate-semialdehyde dehydrogenase (acetylating) / methylmalonate-semialdehyde dehydrogenase: mmsA.
(S)-Methylmalonate semialdehyde <=> Methylmalonate. (S)-Methylmalonate semialdehyde + NAD+ + H2O <=> Methylmalonate + NADH + H+ (R03869, EC 1.2.1.3). Catalysed by aldehyde dehydrogenase (NAD+): BCOUA_II0673, BCOUA_II1014.
(S)-Methylmalonate semialdehyde <=> L-3-Aminoisobutanoate. L-Alanine + (S)-Methylmalonate semialdehyde <=> Pyruvate + L-3-Aminoisobutanoate (R04187, EC 2.6.1.18). Catalysed by beta-alanine--pyruvate transaminase: BCOUA_II0926.
2-Methylpropanoyl-CoA <=> [Dihydrolipoyllysine-residue (2-methylpropanoyl)transferase] S-(2-methylpropanoyl)dihydrolipoyllysine. 2-Methylpropanoyl-CoA + Enzyme N6-(dihydrolipoyl)lysine <=> CoA + [Dihydrolipoyllysine-residue (2-methylpropanoyl)transferase] S-(2-methylpropanoyl)dihydrolipoyllysine (R02662, EC 2.3.1.168). Catalysed by 2-oxoisovalerate dehydrogenase E2 component (dihydrolipoyl transacylase): BCOUA_II0526.
D-Phenylalanine <=> Phenylpyruvate. D-Phenylalanine + H2O + Quinone <=> Phenylpyruvate + Ammonia + Hydroquinone (R01374, EC 1.4.5.1). Catalysed by D-amino-acid dehydrogenase: dadA (BCOUA_II0924).
D-Phenylalanine <=> Phenylpyruvate. D-Phenylalanine + 2-Oxoglutarate <=> Phenylpyruvate + D-Glutamate (R01582, EC 2.6.1.21). Catalysed by D-alanine transaminase: BCOUA_II0934.
2-Phenylacetamide <=> Phenylacetic acid. 2-Phenylacetamide + H2O <=> Phenylacetic acid + Ammonia (R02540, EC 3.5.1.4). Catalysed by amidase: BCOUA_II0099, BCOUA_II1103.
3-Fumarylpyruvate <=> Fumarate + Pyruvate. 3-Fumarylpyruvate + H2O <=> Fumarate + Pyruvate (R01085, EC 3.7.1.20). Catalysed by fumarylpyruvate hydrolase: BCOUA_I0063.
Itaconate <=> Itaconyl-CoA. ATP + Itaconate + CoA <=> ADP + Orthophosphate + Itaconyl-CoA (R02404, EC 6.2.1.5). Catalysed by succinyl-CoA synthetase alpha subunit: sucD; succinyl-CoA synthetase beta subunit: sucC.
Itaconate <=> Itaconyl-CoA. Succinyl-CoA + Itaconate <=> Succinate + Itaconyl-CoA (R02407, EC 2.8.3.-). Catalysed by itaconate CoA-transferase: BCOUA_II0166.
Glycerone phosphate <=> Methylglyoxal. Glycerone phosphate <=> Methylglyoxal + Orthophosphate (R01016, EC 4.2.3.3). Catalysed by methylglyoxal synthase: mgsA (BCOUA_II1048).
D-Ribulose 5-phosphate <=> D-Ribulose. ATP + D-Ribulose <=> ADP + D-Ribulose 5-phosphate (R01526, EC 2.7.1.47). Catalysed by D-ribulokinase: BCOUA_II0269.
D-Ribulose <=> Ribitol. Ribitol + NAD+ <=> D-Ribulose + NADH + H+ (R01895, EC 1.1.1.56). Catalysed by ribitol 2-dehydrogenase: BCOUA_II0268.
GTP <=> GMP. GTP + H2O <=> GMP + Diphosphate (R00426, EC 3.6.1.9). Catalysed by nucleoside triphosphate diphosphatase: BCOUA_I1067.
GTP <=> Guanosine 3'-diphosphate 5'-triphosphate. ATP + GTP <=> AMP + Guanosine 3'-diphosphate 5'-triphosphate (R00429, EC 2.7.6.5). Catalysed by GTP diphosphokinase / guanosine-3',5'-bis(diphosphate) 3'-diphosphatase: BCOUA_I0652.
Guanosine 3'-diphosphate 5'-triphosphate <=> Guanosine 3',5'-bis(diphosphate). Guanosine 3'-diphosphate 5'-triphosphate + H2O <=> Guanosine 3',5'-bis(diphosphate) + Orthophosphate (R03409, EC 3.6.1.11, 3.6.1.40). Catalysed by exopolyphosphatase / guanosine-5'-triphosphate,3'-diphosphate pyrophosphatase: BCOUA_I0749, BCOUA_II0685.
Guanosine 3',5'-bis(diphosphate) <=> GDP. Guanosine 3',5'-bis(diphosphate) + H2O <=> GDP + Diphosphate (R00336, EC 3.1.7.2). Catalysed by GTP diphosphokinase / guanosine-3',5'-bis(diphosphate) 3'-diphosphatase: BCOUA_I0652.
GDP <=> GTP. GTP + Pyruvate <=> GDP + Phosphoenolpyruvate (R00430, EC 2.7.1.40). Catalysed by pyruvate kinase: pyk.
Guanine <=> GMP. GMP + Diphosphate <=> Guanine + 5-Phospho-alpha-D-ribose 1-diphosphate (R01229, EC 2.4.2.22, 2.4.2.8). Catalysed by hypoxanthine phosphoribosyltransferase: hpt (BCOUA_I1985); xanthine phosphoribosyltransferase: BCOUA_I1046.
Xanthine <=> Xanthosine 5'-phosphate. Xanthosine 5'-phosphate + Diphosphate <=> Xanthine + 5-Phospho-alpha-D-ribose 1-diphosphate (R02142, EC 2.4.2.22, 2.4.2.8). Catalysed by hypoxanthine phosphoribosyltransferase: hpt; xanthine phosphoribosyltransferase: BCOUA_I1046.
Xanthosine 5'-phosphate <=> Xanthosine. Xanthosine 5'-phosphate + H2O <=> Xanthosine + Orthophosphate (R02719, EC 3.1.3.5). Catalysed by 5'/3'-nucleotidase: surE.
dGTP <=> dGMP. dGTP + H2O <=> dGMP + Diphosphate (R01855, EC 3.6.1.-). Catalysed by XTP/dITP diphosphohydrolase: BCOUA_I0175.
dGTP <=> Deoxyguanosine. dGTP + H2O <=> Deoxyguanosine + Triphosphate (R01856, EC 3.1.5.1). Catalysed by dGTPase: dgt (BCOUA_I0876).
Deoxyguanosine <=> dGMP. dGMP + H2O <=> Deoxyguanosine + Orthophosphate (R01968, EC 3.1.3.5, 3.1.3.89). Catalysed by 5'/3'-nucleotidase: surE; 5'-nucleotidase: BCOUA_I0666.
Dihydrofolate <=> Folate. Dihydrofolate + NAD+ <=> Folate + NADH + H+ (R02235, EC 1.5.1.3). Catalysed by dihydrofolate reductase: folA.
Folate <=> Tetrahydrofolate. Tetrahydrofolate + 2 NAD+ <=> Folate + 2 NADH + 2 H+ (R00937, EC 1.5.1.3). Catalysed by dihydrofolate reductase: folA.
Tetrahydrofolate <=> 10-Formyltetrahydrofolate. 10-Formyltetrahydrofolate + H2O <=> Formate + Tetrahydrofolate (R00944, EC 3.5.1.10). Catalysed by formyltetrahydrofolate deformylase: purU (BCOUA_II0909).
Folinic acid <=> 5,10-Methenyltetrahydrofolate. ATP + Folinic acid + H+ <=> ADP + Orthophosphate + 5,10-Methenyltetrahydrofolate (R02301, EC 6.3.3.2). Catalysed by 5-formyltetrahydrofolate cyclo-ligase: BCOUA_I1723.
Tetrahydrofolate <=> 10-Formyltetrahydrofolate. L-Methionyl-tRNA + 10-Formyltetrahydrofolate <=> Tetrahydrofolate + N-Formylmethionyl-tRNA (R03940, EC 2.1.2.9). Catalysed by methionyl-tRNA formyltransferase: fmt (BCOUA_II1034).
Tetrahydrofolate <=> 5,10-Methenyltetrahydrofolate. 5'-Phosphoribosylglycinamide + 5,10-Methenyltetrahydrofolate + H2O <=> 5'-Phosphoribosyl-N-formylglycinamide + Tetrahydrofolate (R04326, EC 2.1.2.2). Catalysed by phosphoribosylglycinamide formyltransferase 1: purN.
Folate <=> Tetrahydrofolate. Tetrahydrofolate + 2 NADP+ <=> Folate + 2 NADPH + 2 H+ (R00940, EC 1.5.1.3). Catalysed by dihydrofolate reductase: folA.
Dihydrofolate <=> Folate. Dihydrofolate + NADP+ <=> Folate + NADPH + H+ (R02236, EC 1.5.1.3). Catalysed by dihydrofolate reductase: folA.
L-Methionine <=> Methanethiol. O-Acetyl-L-homoserine + Methanethiol <=> L-Methionine + Acetate (R00651, EC 2.5.1.49). Catalysed by O-acetylhomoserine (thiol)-lyase: BCOUA_I0793.
Thiosulfate <=> Sulfite. Thiosulfate + Cyanide ion <=> Sulfite + Thiocyanate (R01931, EC 2.8.1.1). Catalysed by thiosulfate/3-mercaptopyruvate sulfurtransferase: BCOUA_I1055.
AMP <=> Adenine. AMP + H2O <=> Adenine + D-Ribose 5-phosphate (R00182, EC 3.2.2.4). Catalysed by AMP nucleosidase: amn (BCOUA_I0623).
Adenosine <=> Adenine. Adenosine + Orthophosphate <=> Adenine + alpha-D-Ribose 1-phosphate (R01561, EC 2.4.2.1). Catalysed by purine-nucleoside/S-methyl-5'-thioadenosine phosphorylase / adenosine deaminase: BCOUA_I1530.
AMP <=> Adenine. AMP + Diphosphate <=> Adenine + 5-Phospho-alpha-D-ribose 1-diphosphate (R00190, EC 2.4.2.7). Catalysed by adenine phosphoribosyltransferase: apt (BCOUA_I1540).
ATP <=> AMP. ATP + H2O <=> AMP + Diphosphate (R00087, EC 3.6.1.9). Catalysed by nucleoside triphosphate diphosphatase: BCOUA_I1067.
dATP <=> dADP. dATP + Pyruvate <=> dADP + Phosphoenolpyruvate (R01138, EC 2.7.1.40). Catalysed by pyruvate kinase: pyk.
dADP <=> dAMP. ATP + dAMP <=> ADP + dADP (R01547, EC 2.7.4.3). Catalysed by adenylate kinase: BCOUA_I0724, adk.
dAMP <=> Deoxyadenosine. dAMP + H2O <=> Deoxyadenosine + Orthophosphate (R02088, EC 3.1.3.5, 3.1.3.89). Catalysed by 5'/3'-nucleotidase: surE; 5'-nucleotidase: BCOUA_I0666.
L-Methionine <=> Methanethiol. L-Methionine + H2O <=> Methanethiol + Ammonia + 2-Oxobutanoate (R00654, EC 4.4.1.11). Catalysed by methionine-gamma-lyase: BCOUA_I1965.
Cob(II)yrinate a,c diamide <=> Cob(I)yrinate a,c diamide. 2 Cob(II)yrinate a,c diamide + Reduced FMN <=> 2 Cob(I)yrinate a,c diamide + FMN + 2 H+ (R05218, EC 1.16.8.-). Catalysed by cob(II)yrinic acid a,c-diamide reductase: BCOUA_I1292.
Cob(I)yrinate a,c diamide <=> Adenosyl cobyrinate a,c diamide. Cob(I)yrinate a,c diamide + ATP <=> Adenosyl cobyrinate a,c diamide + Triphosphate (R05220, EC 2.5.1.17). Catalysed by cob(I)alamin adenosyltransferase: BCOUA_I1975; cob(I)alamin adenosyltransferase: cobO.
1-(5'-Phosphoribosyl)-5-amino-4-imidazolecarboxamide <=> 5-Amino-4-imidazolecarboxyamide. 1-(5'-Phosphoribosyl)-5-amino-4-imidazolecarboxamide + Diphosphate <=> 5-Amino-4-imidazolecarboxyamide + 5-Phospho-alpha-D-ribose 1-diphosphate (R04378, EC 2.4.2.7). Catalysed by adenine phosphoribosyltransferase: apt.
Hypoxanthine <=> Adenine. Adenine + H2O <=> Hypoxanthine + Ammonia (R01244, EC 3.5.4.2). Catalysed by adenine deaminase: ade (BCOUA_II0653).
IMP <=> Hypoxanthine. IMP + Diphosphate <=> Hypoxanthine + 5-Phospho-alpha-D-ribose 1-diphosphate (R01132, EC 2.4.2.8). Catalysed by hypoxanthine phosphoribosyltransferase: hpt.
Dimethylallyl diphosphate <=> tRNA containing 6-isopentenyladenosine. Dimethylallyl diphosphate + tRNA adenine <=> Diphosphate + tRNA containing 6-isopentenyladenosine (R01122, EC 2.5.1.75). Catalysed by tRNA dimethylallyltransferase: miaA (BCOUA_I1390).
3-Methyl-2-oxobutanoic acid <=> [Dihydrolipoyllysine-residue (2-methylpropanoyl)transferase] S-(2-methylpropanoyl)dihydrolipoyllysine. 3-Methyl-2-oxobutanoic acid + Enzyme N6-(lipoyl)lysine <=> [Dihydrolipoyllysine-residue (2-methylpropanoyl)transferase] S-(2-methylpropanoyl)dihydrolipoyllysine + CO2 (R01701, EC 1.2.4.4). Catalysed by 2-oxoisovalerate dehydrogenase E1 component subunit alpha: BCOUA_II0524; 2-oxoisovalerate dehydrogenase E1 component subunit beta: BCOUA_II0525; 2-oxoisovalerate dehydrogenase E1 component: BCOUA_II0032.
2-Oxobutanoate <=> 2-(alpha-Hydroxypropyl)thiamine diphosphate. 2-Oxobutanoate + Thiamin diphosphate <=> 2-(alpha-Hydroxypropyl)thiamine diphosphate + CO2 (R10996, EC 1.2.4.4). Catalysed by 2-oxoisovalerate dehydrogenase E1 component subunit alpha: BCOUA_II0524; 2-oxoisovalerate dehydrogenase E1 component subunit beta: BCOUA_II0525; 2-oxoisovalerate dehydrogenase E1 component: BCOUA_II0032.
2-(alpha-Hydroxypropyl)thiamine diphosphate <=> Enzyme N6-(S-propyldihydrolipoyl)lysine. 2-(alpha-Hydroxypropyl)thiamine diphosphate + Enzyme N6-(lipoyl)lysine <=> Enzyme N6-(S-propyldihydrolipoyl)lysine + Thiamin diphosphate (R10997, EC 1.2.4.4). Catalysed by 2-oxoisovalerate dehydrogenase E1 component subunit alpha: BCOUA_II0524; 2-oxoisovalerate dehydrogenase E1 component subunit beta: BCOUA_II0525; 2-oxoisovalerate dehydrogenase E1 component: BCOUA_II0032.
(S)-3-Methyl-2-oxopentanoic acid <=> [Dihydrolipoyllysine-residue (2-methylpropanoyl)transferase] S-(2-methylbutanoyl)dihydrolipoyllysine. (S)-3-Methyl-2-oxopentanoic acid + Enzyme N6-(lipoyl)lysine <=> [Dihydrolipoyllysine-residue (2-methylpropanoyl)transferase] S-(2-methylbutanoyl)dihydrolipoyllysine + CO2 (R04225, EC 1.2.4.4). Catalysed by 2-oxoisovalerate dehydrogenase E1 component subunit alpha: BCOUA_II0524; 2-oxoisovalerate dehydrogenase E1 component subunit beta: BCOUA_II0525; 2-oxoisovalerate dehydrogenase E1 component: BCOUA_II0032.
(S)-2-Methylbutanoyl-CoA <=> [Dihydrolipoyllysine-residue (2-methylpropanoyl)transferase] S-(2-methylbutanoyl)dihydrolipoyllysine. (S)-2-Methylbutanoyl-CoA + Enzyme N6-(dihydrolipoyl)lysine <=> CoA + [Dihydrolipoyllysine-residue (2-methylpropanoyl)transferase] S-(2-methylbutanoyl)dihydrolipoyllysine (R03174, EC 2.3.1.168). Catalysed by 2-oxoisovalerate dehydrogenase E2 component (dihydrolipoyl transacylase): BCOUA_II0526.
alpha-D-Glucose <=> D-Fructose (R00878, EC 5.3.1.5). Catalysed by xylose isomerase: xylA (BCOUA_I0547).
D-Fructose <=> D-Fructose 6-phosphate. ATP + D-Fructose <=> ADP + D-Fructose 6-phosphate (R00760, EC 2.7.1.4). Catalysed by fructokinase: cscK (BCOUA_I0115).
D-Fructose 1-phosphate <=> Glycerone phosphate. D-Fructose 1-phosphate <=> Glycerone phosphate + D-Glyceraldehyde (R02568, EC 4.1.2.13). Catalysed by fructose-bisphosphate aldolase, class II: fbaA.
D-Mannose <=> D-Mannose 6-phosphate. Protein N(pi)-phospho-L-histidine + D-Mannose <=> Protein histidine + D-Mannose 6-phosphate (R02630, EC 2.7.1.191). Catalysed by mannose PTS system EIIA component: BCOUA_I2094.
alpha-D-Glucose <=> beta-D-Glucose (R01602, EC 5.1.3.3). Catalysed by aldose 1-epimerase: galM.
beta-D-Glucose <=> beta-D-Glucose 6-phosphate. ATP + beta-D-Glucose <=> ADP + beta-D-Glucose 6-phosphate (R01600, EC 2.7.1.2). Catalysed by glucokinase: glk.
CTP <=> CMP. CTP + H2O <=> CMP + Diphosphate (R00515, EC 3.6.1.9, 3.6.1.-). Catalysed by nucleoside triphosphate diphosphatase: BCOUA_I1067; nucleoside triphosphate pyrophosphatase: maf-1 (BCOUA_I0248), maf-2 (BCOUA_I2068).
CMP <=> Cytidine. CMP + H2O <=> Cytidine + Orthophosphate (R00511, EC 3.1.3.5). Catalysed by 5'/3'-nucleotidase: surE.
CDP <=> CMP. ATP + CMP <=> ADP + CDP (R00512, EC 2.7.4.25). Catalysed by CMP/dCMP kinase: cmk (BCOUA_I0026).
dCTP <=> dUTP. dCTP + H2O <=> dUTP + Ammonia (R02325, EC 3.5.4.13). Catalysed by dCTP deaminase: BCOUA_I0306.
dUDP <=> dUMP. ATP + dUMP <=> ADP + dUDP (R02098, EC 2.7.4.9). Catalysed by dTMP kinase: tmk.
D-Lysine <=> 6-Amino-2-oxohexanoate. D-Lysine + 2-Oxo acid <=> 6-Amino-2-oxohexanoate + D-Amino acid (R02851, EC 2.6.1.21). Catalysed by D-alanine transaminase: BCOUA_II0934.
L-Serine <=> Dehydroalanine. L-Serine <=> Dehydroalanine + H2O (R00590, EC 4.3.1.17). Catalysed by L-serine dehydratase: sda.
L-Serine <=> 5,10-Methylenetetrahydromethanopterin. L-Serine + 5,6,7,8-Tetrahydromethanopterin <=> 5,10-Methylenetetrahydromethanopterin + Glycine + H2O (R09099, EC 2.1.2.1). Catalysed by glycine hydroxymethyltransferase: glyA.
N-Acetyl-D-glucosamine <=> N-Acetyl-alpha-D-glucosamine 1-phosphate. N-Acetyl-D-glucosamine + ATP <=> N-Acetyl-alpha-D-glucosamine 1-phosphate + ADP (R08968, EC 2.7.1.162, 2.7.1.-). Catalysed by N-acetylmuramate 1-kinase: BCOUA_I2100.
Chitobiose <=> N-Acetyl-D-glucosamine. Chitobiose + H2O <=> 2 N-Acetyl-D-glucosamine (R00022, EC 3.2.1.52). Catalysed by beta-N-acetylhexosaminidase: BCOUA_I0879.
Uroporphyrinogen I <=> Coproporphyrinogen I. Uroporphyrinogen I <=> Coproporphyrinogen I + 4 CO2 (R04972, EC 4.1.1.37). Catalysed by uroporphyrinogen decarboxylase: hemE.
Heme <=> Heme O. Heme + H2O + trans,trans-Farnesyl diphosphate <=> Heme O + Diphosphate (R07411, EC 2.5.1.141). Catalysed by heme o synthase: ctaB (BCOUA_I0469).
Heme O <=> Heme A. Heme O + H2O + 2 Acceptor <=> Heme A + 2 Reduced acceptor (R07412, EC 1.17.99.9). Catalysed by heme a synthase: BCOUA_I0787.
Hydroxyproline <=> L-1-Pyrroline-3-hydroxy-5-carboxylate. Hydroxyproline + NAD+ <=> L-1-Pyrroline-3-hydroxy-5-carboxylate + NADH + H+ (R03291, EC 1.5.1.2). Catalysed by pyrroline-5-carboxylate reductase: proC.
Hydroxyproline <=> L-1-Pyrroline-3-hydroxy-5-carboxylate. Hydroxyproline + NADP+ <=> L-1-Pyrroline-3-hydroxy-5-carboxylate + NADPH + H+ (R03293, EC 1.5.1.2). Catalysed by pyrroline-5-carboxylate reductase: proC.
alpha-D-Ribose 1-phosphate <=> D-Ribose 5-phosphate (R01057, EC 5.4.2.2). Catalysed by phosphoglucomutase: pgm.
UMP <=> UTP. UTP + H2O <=> UMP + Diphosphate (R00662, EC 3.6.1.9, 3.6.1.-). Catalysed by nucleoside triphosphate diphosphatase: BCOUA_I1067; nucleoside triphosphate pyrophosphatase: maf-1, maf-2.
UMP <=> Uridine. UMP + H2O <=> Uridine + Orthophosphate (R00963, EC 3.1.3.5). Catalysed by 5'/3'-nucleotidase: surE.
UMP <=> Uracil. UMP + Diphosphate <=> Uracil + 5-Phospho-alpha-D-ribose 1-diphosphate (R00966, EC 2.4.2.9). Catalysed by uracil phosphoribosyltransferase: upp (BCOUA_II1067).
Thiamin diphosphate <=> Thiamin triphosphate. Thiamin diphosphate + ADP <=> Thiamin triphosphate + AMP (R11319, EC 2.7.4.3). Catalysed by adenylate kinase: BCOUA_I0724, adk.
Inositol 1-phosphate <=> myo-Inositol. Inositol 1-phosphate + H2O <=> myo-Inositol + Orthophosphate (R01185, EC 3.1.3.25). Catalysed by myo-inositol-1(or 4)-monophosphatase: BCOUA_I1711, BCOUA_II0212, BCOUA_II0717.
myo-Inositol <=> 2,4,6/3,5-Pentahydroxycyclohexanone. myo-Inositol + NAD+ <=> 2,4,6/3,5-Pentahydroxycyclohexanone + NADH + H+ (R01183, EC 1.1.1.18). Catalysed by myo-inositol 2-dehydrogenase / D-chiro-inositol 1-dehydrogenase: idhA (BCOUA_II0711).
2,4,6/3,5-Pentahydroxycyclohexanone <=> 3D-3,5/4-Trihydroxycyclohexane-1,2-dione. 2,4,6/3,5-Pentahydroxycyclohexanone <=> 3D-3,5/4-Trihydroxycyclohexane-1,2-dione + H2O (R02782, EC 4.2.1.44). Catalysed by inosose dehydratase: iolE (BCOUA_II0715).
3D-3,5/4-Trihydroxycyclohexane-1,2-dione <=> 5-Deoxy-D-glucuronate. 3D-3,5/4-Trihydroxycyclohexane-1,2-dione + H2O <=> 5-Deoxy-D-glucuronate (R08603, EC 3.7.1.22). Catalysed by 3D-(3,5/4)-trihydroxycyclohexane-1,2-dione acylhydrolase (decyclizing): iolD (BCOUA_II0714).
5-Deoxy-D-glucuronate <=> 2-Deoxy-5-keto-D-gluconic acid (R08503, EC 5.3.1.30). Catalysed by 5-deoxy-glucuronate isomerase: iolB (BCOUA_II0716).
Menaquinone <=> Menaquinol. Menaquinone + H+ + NADH <=> Menaquinol + NAD+ (R02964, EC 1.6.5.2). Catalysed by NAD(P)H dehydrogenase (quinone): wrbA (BCOUA_I1049).
4-Hydroxybenzoate <=> 3,4-Dihydroxybenzoate. 4-Hydroxybenzoate + Oxygen + NADPH + H+ <=> 3,4-Dihydroxybenzoate + NADP+ + H2O (R01298, EC 1.14.13.2). Catalysed by p-hydroxybenzoate 3-monooxygenase: pobA (BCOUA_II0641).
2-Polyprenyl-6-methoxyphenol <=> 2-Polyprenyl-6-methoxy-1,4-benzoquinone. 2-Polyprenyl-6-methoxyphenol + Oxygen <=> 2-Polyprenyl-6-methoxy-1,4-benzoquinone + H2O (R08773, EC 1.14.13.-). Catalysed by 2-octaprenyl-6-methoxyphenol hydroxylase: BCOUA_I1899, ubiH.
2-Polyprenyl-6-methoxy-1,4-benzoquinone <=> 2-Polyprenyl-3-methyl-6-methoxy-1,4-benzoquinone. 2-Polyprenyl-6-methoxy-1,4-benzoquinone + S-Adenosyl-L-methionine <=> 2-Polyprenyl-3-methyl-6-methoxy-1,4-benzoquinone + S-Adenosyl-L-homocysteine (R08774). Catalysed by demethylmenaquinone methyltransferase / 2-methoxy-6-polyprenyl-1,4-benzoquinol methylase: ubiE.
Links Ubiquinol and Ubiquinone. 2 Ubiquinol + Oxygen + 4 H+ <=> 2 Ubiquinone + 2 H2O + 4 H+ (R11325, EC 7.1.1.7). Catalysed by cytochrome bd ubiquinol oxidase subunit I: cydA (BCOUA_II0510); cytochrome bd ubiquinol oxidase subunit II: cydB (BCOUA_II0511).
Links Ubiquinol and Ubiquinone. 2 Ubiquinol + Oxygen + 8 H+ <=> 2 Ubiquinone + 2 H2O + 8 H+ (R11335, EC 7.1.1.3). Catalysed by cytochrome o ubiquinol oxidase subunit II: cyoA (BCOUA_I0042); cytochrome o ubiquinol oxidase subunit I: qoxB (BCOUA_I0043).
Carboxynorspermidine <=> Norspermidine. Carboxynorspermidine <=> Norspermidine + CO2 (R09082, EC 4.1.1.96). Catalysed by carboxynorspermidine decarboxylase: nspC (BCOUA_I0334).
meso-2,6-Diaminoheptanedioate <=> UDP-N-acetylmuramoyl-L-alanyl-gamma-D-glutamyl-meso-2,6-diaminopimelate. ATP + UDP-N-acetylmuramoyl-L-alanyl-D-glutamate + meso-2,6-Diaminoheptanedioate <=> ADP + Orthophosphate + UDP-N-acetylmuramoyl-L-alanyl-gamma-D-glutamyl-meso-2,6-diaminopimelate (R02788, EC 6.3.2.13). Catalysed by UDP-N-acetylmuramoyl-L-alanyl-D-glutamate--2,6-diaminopimelate ligase: murE (BCOUA_I1436).
UDP-N-acetylmuramoyl-L-alanyl-gamma-D-glutamyl-meso-2,6-diaminopimelate <=> UDP-N-acetylmuramoyl-L-alanyl-D-glutamyl-6-carboxy-L-lysyl-D-alanyl-D-alanine. ATP + UDP-N-acetylmuramoyl-L-alanyl-gamma-D-glutamyl-meso-2,6-diaminopimelate + D-Alanyl-D-alanine <=> ADP + Orthophosphate + UDP-N-acetylmuramoyl-L-alanyl-D-glutamyl-6-carboxy-L-lysyl-D-alanyl-D-alanine (R04617, EC 6.3.2.10). Catalysed by UDP-N-acetylmuramoyl-tripeptide--D-alanyl-D-alanine ligase: murF (BCOUA_I1435).
UDP-N-acetylmuramoyl-L-alanyl-D-glutamyl-6-carboxy-L-lysyl-D-alanyl-D-alanine <=> Undecaprenyl-diphospho-N-acetylmuramoyl-L-alanyl-D-glutamyl-meso-2,6-diaminopimeloyl-D-alanyl-D-alanine. UDP-N-acetylmuramoyl-L-alanyl-D-glutamyl-6-carboxy-L-lysyl-D-alanyl-D-alanine + di-trans,poly-cis-Undecaprenyl phosphate <=> UMP + Undecaprenyl-diphospho-N-acetylmuramoyl-L-alanyl-D-glutamyl-meso-2,6-diaminopimeloyl-D-alanyl-D-alanine (R05630, EC 2.7.8.13). Catalysed by phospho-N-acetylmuramoyl-pentapeptide-transferase: mraY (BCOUA_I1434).
Undecaprenyl-diphospho-N-acetylmuramoyl-L-alanyl-D-glutamyl-meso-2,6-diaminopimeloyl-D-alanyl-D-alanine <=> Undecaprenyl-diphospho-N-acetylmuramoyl-(N-acetylglucosamine)-L-alanyl-D-glutamyl-meso-2,6-diaminopimeloyl-D-alanyl-D-alanine. Undecaprenyl-diphospho-N-acetylmuramoyl-L-alanyl-D-glutamyl-meso-2,6-diaminopimeloyl-D-alanyl-D-alanine + UDP-N-acetyl-alpha-D-glucosamine <=> Undecaprenyl-diphospho-N-acetylmuramoyl-(N-acetylglucosamine)-L-alanyl-D-glutamyl-meso-2,6-diaminopimeloyl-D-alanyl-D-alanine + UDP (R05032, EC 2.4.1.227). Catalysed by UDP-N-acetylglucosamine--N-acetylmuramyl-(pentapeptide) pyrophosphoryl-undecaprenol N-acetylglucosamine transferase: murG (BCOUA_I1431).
UDP-glucose <=> D-Glucose 1-phosphate. UDP-glucose + H2O <=> UMP + D-Glucose 1-phosphate (R00287, EC 3.6.1.9). Catalysed by nucleoside triphosphate diphosphatase: BCOUA_I1067.
D-Glucuronolactone <=> D-Glucarate. D-Glucuronolactone + NAD+ + 2 H2O <=> D-Glucarate + NADH + H+ (R02957, EC 1.2.1.3). Catalysed by aldehyde dehydrogenase (NAD+): BCOUA_II0673, BCOUA_II1014.
2,5-Dioxopentanoate <=> 2-Oxoglutarate. 2,5-Dioxopentanoate + NAD+ + H2O <=> 2-Oxoglutarate + NADH + H+ (R11768, EC 1.2.1.-). Catalysed by alpha-ketoglutaric semialdehyde dehydrogenase: BCOUA_I0210.
O-Succinyl-L-homoserine <=> L-Homocysteine. O-Succinyl-L-homoserine + Hydrogen sulfide <=> L-Homocysteine + Succinate (R01288, EC 2.5.1.-). Catalysed by O-succinylhomoserine sulfhydrylase: metZ (BCOUA_I0305).
Indole-3-acetaldehyde <=> Indole-3-acetate. Indole-3-acetaldehyde + NAD+ + H2O <=> Indole-3-acetate + NADH + H+ (R02678, EC 1.2.1.3). Catalysed by aldehyde dehydrogenase (NAD+): BCOUA_II0673, BCOUA_II1014.
(Indol-3-yl)acetamide <=> Indole-3-acetate. (Indol-3-yl)acetamide + H2O <=> Indole-3-acetate + Ammonia (R03096, EC 3.5.1.4). Catalysed by amidase: BCOUA_II0099, BCOUA_II1103.
3-Oxoadipyl-CoA <=> 3-Oxoadipate. Succinyl-CoA + 3-Oxoadipate <=> Succinate + 3-Oxoadipyl-CoA (R02990, EC 2.8.3.6). Catalysed by 3-oxoadipate CoA-transferase, beta subunit: pcaJ (BCOUA_II0637).
3-Hydroxyanthranilate <=> Cinnavalininate. 2 3-Hydroxyanthranilate + 4 Oxygen <=> Cinnavalininate + 2 Superoxide + 2 Hydrogen peroxide + 2 H+ (R02670, EC 1.11.1.6). Catalysed by catalase: katA (BCOUA_II0355).
Nicotinate D-ribonucleotide <=> Nicotinate. Nicotinate D-ribonucleotide + Diphosphate + ADP + Orthophosphate <=> Nicotinate + 5-Phospho-alpha-D-ribose 1-diphosphate + ATP + H2O + H+ (R01724, EC 6.3.4.21). Catalysed by nicotinate phosphoribosyltransferase: pncB (BCOUA_I0112).
Nicotinate <=> Nicotinamide. Nicotinamide + H2O <=> Nicotinate + Ammonia (R01268, EC 3.5.1.19). Catalysed by nicotinamidase/pyrazinamidase: pncA (BCOUA_I1464).
Nicotinate D-ribonucleotide <=> Deamino-NAD+. Deamino-NAD+ + H2O <=> AMP + Nicotinate D-ribonucleotide (R03004, EC 3.6.1.22, 3.6.1.9). Catalysed by NAD+ diphosphatase: BCOUA_I0036; nucleoside triphosphate diphosphatase: BCOUA_I1067.
Nicotinate D-ribonucleotide <=> Nicotinate D-ribonucleoside. Nicotinate D-ribonucleotide + H2O <=> Nicotinate D-ribonucleoside + Orthophosphate (R03346, EC 3.1.3.5). Catalysed by 5'/3'-nucleotidase: surE.
NAD+ <=> NADP+. ATP + NAD+ <=> ADP + NADP+ (R00104, EC 2.7.1.23). Catalysed by NAD+ kinase: BCOUA_I0937.
NAD+ <=> NADP+. NADPH + NAD+ + H+ <=> NADP+ + NADH + H+ (R13176, EC 7.1.1.1). Catalysed by proton-translocating NAD(P)+ transhydrogenase subunit alpha: pntAB (BCOUA_II0972), pntA (BCOUA_II0973); proton-translocating NAD(P)+ transhydrogenase subunit beta: pntB (BCOUA_II0971).
dGDP <=> dGTP. dGTP + Pyruvate <=> dGDP + Phosphoenolpyruvate (R01858, EC 2.7.1.40). Catalysed by pyruvate kinase: pyk.
dGDP <=> dGMP. ATP + dGMP <=> ADP + dGDP (R02090, EC 2.7.4.8). Catalysed by guanylate kinase: gmk.
dCDP <=> dCMP. ATP + dCMP <=> ADP + dCDP (R01665, EC 2.7.4.25). Catalysed by CMP/dCMP kinase: cmk.
Links Enzyme N6-(lipoyl)lysine + 4-Methyl-2-oxopentanoate and [Dihydrolipoyllysine-residue (2-methylpropanoyl)transferase] S-(3-methylbutanoyl)dihydrolipoyllysine. 4-Methyl-2-oxopentanoate + Enzyme N6-(lipoyl)lysine <=> [Dihydrolipoyllysine-residue (2-methylpropanoyl)transferase] S-(3-methylbutanoyl)dihydrolipoyllysine + CO2 (R01702, EC 1.2.4.4). Catalysed by 2-oxoisovalerate dehydrogenase E1 component subunit alpha: BCOUA_II0524; 2-oxoisovalerate dehydrogenase E1 component subunit beta: BCOUA_II0525; 2-oxoisovalerate dehydrogenase E1 component: BCOUA_II0032.
L-Alanine <=> D-Alanine (R00401, EC 5.1.1.1). Catalysed by alanine racemase: alr (BCOUA_II0923).
2,3-Dihydroxytoluene <=> 2-Hydroxy-6-keto-2,4-heptadienoate. 2,3-Dihydroxytoluene + Oxygen <=> 2-Hydroxy-6-keto-2,4-heptadienoate (R04089, EC 1.13.11.2). Catalysed by catechol 2,3-dioxygenase: BCOUA_I0848.
4-Guanidinobutanamide <=> 4-Guanidinobutanoate. 4-Guanidinobutanamide + H2O <=> 4-Guanidinobutanoate + Ammonia (R03180, EC 3.5.1.4). Catalysed by amidase: BCOUA_II0099, BCOUA_II1103.
D-Arginine <=> 5-Guanidino-2-oxopentanoate. D-Arginine + 2-Oxo acid <=> 5-Guanidino-2-oxopentanoate + D-Amino acid (R02924, EC 2.6.1.21). Catalysed by D-alanine transaminase: BCOUA_II0934.
Indole <=> L-Tryptophan. L-Serine + Indole <=> L-Tryptophan + H2O (R00674, EC 4.2.1.20). Catalysed by tryptophan synthase alpha chain: trpA; tryptophan synthase beta chain: trpB.
Pyridoxal phosphate <=> Pyridoxamine phosphate. Pyridoxamine phosphate + H2O + Oxygen <=> Pyridoxal phosphate + Ammonia + Hydrogen peroxide (R00277, EC 1.4.3.5). Catalysed by pyridoxamine 5'-phosphate oxidase: pdxH.
Pyridoxamine phosphate <=> Pyridoxamine. ATP + Pyridoxamine <=> ADP + Pyridoxamine phosphate (R02493, EC 2.7.1.35). Catalysed by pyridoxine kinase: BCOUA_I1830.
O-Phospho-L-serine <=> L-Cysteine. O-Phospho-L-serine + Hydrogen sulfide <=> L-Cysteine + Orthophosphate (R07274, EC 2.5.1.47). Catalysed by cysteine synthase: BCOUA_I1053, cysK.
Thiamine <=> 5-(2-Hydroxyethyl)-4-methylthiazole + 4-Amino-5-hydroxymethyl-2-methylpyrimidine. Thiamine + H2O <=> 4-Amino-5-hydroxymethyl-2-methylpyrimidine + 5-(2-Hydroxyethyl)-4-methylthiazole + H+ (R02133, EC 3.5.99.2). Catalysed by thiaminase (transcriptional activator TenA): BCOUA_I0212.
4-Amino-5-aminomethyl-2-methylpyrimidine <=> 4-Amino-5-hydroxymethyl-2-methylpyrimidine. 4-Amino-5-aminomethyl-2-methylpyrimidine + H2O <=> 4-Amino-5-hydroxymethyl-2-methylpyrimidine + Ammonia (R09993, EC 3.5.99.2). Catalysed by thiaminase (transcriptional activator TenA): BCOUA_I0212.
dTTP <=> dTMP. dTTP + H2O <=> dTMP + Diphosphate (R11323, EC 3.6.1.9, 3.6.1.-). Catalysed by nucleoside triphosphate diphosphatase: BCOUA_I1067; nucleoside triphosphate pyrophosphatase: maf-1, maf-2.
Thymidine <=> dTMP. dTMP + H2O <=> Thymidine + Orthophosphate (R01569, EC 3.1.3.5, 3.1.3.89). Catalysed by 5'/3'-nucleotidase: surE; 5'-nucleotidase: BCOUA_I0666.
7,8-Diaminononanoate <=> 8-Amino-7-(carboxyamino)nonanoate. 7,8-Diaminononanoate + CO2 <=> 8-Amino-7-(carboxyamino)nonanoate (R12933, EC 6.3.3.3). Catalysed by dethiobiotin synthetase: bioD.
3-Hydroxypimeloyl-CoA <=> 3-Oxopimeloyl-CoA. 3-Hydroxypimeloyl-CoA + NAD+ <=> 3-Oxopimeloyl-CoA + NADH + H+ (R05305, EC 1.1.1.35). Catalysed by 3-hydroxyacyl-CoA dehydrogenase / enoyl-CoA hydratase / 3-hydroxybutyryl-CoA epimerase: fadB.
Biotin <=> Biotinyl-5'-AMP. ATP + Biotin <=> Diphosphate + Biotinyl-5'-AMP (R01074, EC 6.3.4.15). Catalysed by BirA family transcriptional regulator, biotin operon repressor / biotin---[acetyl-CoA-carboxylase] ligase: BCOUA_I0816.
Biotinyl-5'-AMP <=> Holo-[carboxylase]. Biotinyl-5'-AMP + Apo-[carboxylase] <=> AMP + Holo-[carboxylase] (R05145, EC 6.3.4.15). Catalysed by BirA family transcriptional regulator, biotin operon repressor / biotin---[acetyl-CoA-carboxylase] ligase: BCOUA_I0816.
(S)-Ureidoglycine <=> (S)-Ureidoglycolate. (S)-Ureidoglycine + H2O <=> (S)-Ureidoglycolate + Ammonia (R05554, EC 3.5.3.26). Catalysed by (S)-ureidoglycine aminohydrolase: BCOUA_I0346.
(S)-Ureidoglycolate <=> Urea. (S)-Ureidoglycolate <=> Glyoxylate + Urea (R00776, EC 4.3.2.3). Catalysed by ureidoglycolate lyase: BCOUA_I0507.
Urea <=> HCO3-. Urea + 2 H2O <=> HCO3- + 2 Ammonia (R13420, EC 3.5.1.5). Catalysed by urease subunit alpha: ureC-1 (BCOUA_I0270), ureC-2 (BCOUA_I1358); urease subunit beta: ureB-1 (BCOUA_I0269), ureB-2 (BCOUA_I1357); urease subunit gamma: ureA-1 (BCOUA_I0268), ureA-2 (BCOUA_I1356).
HCO3- <=> CO2. HCO3- + H+ <=> CO2 + H2O (R10092, EC 4.2.1.1). Catalysed by carbonic anhydrase: BCOUA_I1829, BCOUA_II0788; carbonic anhydrase: BCOUA_I1260.
4a-Hydroxytetrahydrobiopterin <=> Dihydrobiopterin. 4a-Hydroxytetrahydrobiopterin <=> Dihydrobiopterin + H2O (R04734, EC 4.2.1.96). Catalysed by 4a-hydroxytetrahydrobiopterin dehydratase: phhB (BCOUA_I0082).
Tetrahydrobiopterin <=> 7,8-Dihydrobiopterin. Tetrahydrobiopterin + NADP+ <=> 7,8-Dihydrobiopterin + NADPH + H+ (R11765, EC 1.5.1.3). Catalysed by dihydrofolate reductase: folA.
L-Ornithine <=> L-Proline. L-Ornithine <=> L-Proline + Ammonia (R00671, EC 4.3.1.12). Catalysed by ornithine cyclodeaminase: arcB (BCOUA_II0899).
Reduced FMN <=> Dimethylbenzimidazole. Reduced FMN + Oxygen <=> Dimethylbenzimidazole + D-Erythrose 4-phosphate + H2O (R09083, EC 1.13.11.79). Catalysed by 5,6-dimethylbenzimidazole synthase: BCOUA_II1054.
Reduced FMN <=> Prenylated FMNH2. Dimethylallyl phosphate + Reduced FMN <=> Prenylated FMNH2 + Orthophosphate (R11225, EC 2.5.1.129). Catalysed by flavin prenyltransferase: BCOUA_II0293.
2-Hydroxyhepta-2,4-dienedioate <=> 2,4-Dihydroxyhept-2-enedioate. 2-Hydroxyhepta-2,4-dienedioate + H2O <=> 2,4-Dihydroxyhept-2-enedioate (R06897, EC 4.2.1.-). Catalysed by 2-oxo-hept-3-ene-1,7-dioate hydratase: hpaH (BCOUA_II1158).
2-Oxohept-3-enedioate <=> 2,4-Dihydroxyhept-2-enedioate. 2-Oxohept-3-enedioate + H2O <=> 2,4-Dihydroxyhept-2-enedioate (R04132, EC 4.2.1.-). Catalysed by 2-oxo-hept-3-ene-1,7-dioate hydratase: hpaH.
S-(Hydroxymethyl)glutathione <=> S-Formylglutathione. S-(Hydroxymethyl)glutathione + NAD+ <=> S-Formylglutathione + NADH + H+ (R06983, EC 1.1.1.284). Catalysed by S-(hydroxymethyl)glutathione dehydrogenase / alcohol dehydrogenase: BCOUA_I0130.
S-Formylglutathione <=> Formate. S-Formylglutathione + H2O <=> Formate + Glutathione (R00527, EC 3.1.2.12). Catalysed by S-formylglutathione hydrolase: BCOUA_I0127.
Molybdoenzyme molybdenum cofactor <=> Guanylyl molybdenum cofactor. Molybdoenzyme molybdenum cofactor + GTP <=> Guanylyl molybdenum cofactor + Diphosphate (R11581, EC 2.7.7.77). Catalysed by molybdenum cofactor guanylyltransferase: mobA (BCOUA_I0957).
